Pathway: 2-Oxocarboxylic acid metabolism - Mycoplasma capricolum subsp. capripneumoniae 87001
KEGG pathway mcai01210
Organism: Mycoplasma capricolum subsp. capripneumoniae 87001 (Prokaryotes > Bacteria > Mycoplasmatota > Mycoplasma)
Projected from a reference pathway through KEGG orthologs, so not all of it need apply to this organism.
Class: Pathway map

Reactions
* 2-Oxoglutarate => Succinyl-CoA. 2-Oxoglutarate + CoA + NAD+ <=> Succinyl-CoA + CO2 + NADH + H+ (R08549, EC 1.2.1.105). Catalysed by dihydrolipoyl dehydrogenase: MCCG_0280, MCCG_0507.
* 2-Oxoadipate => Glutaryl-CoA. 2-Oxoadipate + CoA + NAD+ <=> Glutaryl-CoA + CO2 + NADH + H+ (R01933, EC 1.2.1.-). Catalysed by dihydrolipoyl dehydrogenase: MCCG_0280, MCCG_0507.
* Pyruvate => Acetyl-CoA. Pyruvate + CoA + NAD+ <=> Acetyl-CoA + CO2 + NADH + H+ (R00209, EC 1.2.1.104). Catalysed by pyruvate dehydrogenase E1 component subunit alpha: MCCG_0277; pyruvate dehydrogenase E1 component subunit beta: MCCG_0278; dihydrolipoyl dehydrogenase: MCCG_0280, MCCG_0507; pyruvate dehydrogenase E2 component (dihydrolipoyllysine-residue acetyltransferase): MCCG_0279.
* 3-Methyl-2-oxobutanoic acid => 2-Methylpropanoyl-CoA. 3-Methyl-2-oxobutanoic acid + CoA + NAD+ <=> 2-Methylpropanoyl-CoA + CO2 + NADH + H+ (R01210, EC 1.2.1.25). Catalysed by dihydrolipoyl dehydrogenase: MCCG_0280, MCCG_0507.
* (S)-3-Methyl-2-oxopentanoic acid => (S)-2-Methylbutanoyl-CoA. (S)-3-Methyl-2-oxopentanoic acid + CoA + NAD+ <=> (S)-2-Methylbutanoyl-CoA + CO2 + NADH + H+ (R03171, EC 1.2.1.25). Catalysed by dihydrolipoyl dehydrogenase: MCCG_0280, MCCG_0507.
* 4-Methyl-2-oxopentanoate => 3-Methylbutanoyl-CoA. 4-Methyl-2-oxopentanoate + CoA + NAD+ <=> 3-Methylbutanoyl-CoA + CO2 + NADH + H+ (R01651, EC 1.2.1.25). Catalysed by dihydrolipoyl dehydrogenase: MCCG_0280, MCCG_0507.

Modules complete in this genome
* Pyruvate oxidation, pyruvate => acetyl-CoA (M00307)
